The Consensus Genome-Scale Metabolic Model of Yeast (hongzhonglu/digital_cell_course): Amino sugar and nucleotide sugar metabolism
Organism: Saccharomyces cerevisiae S288C
8 reactions and 9 genes.

1. phosphoglucosamine mutase (r_0890), EC 5.4.2.3
   alpha-D-glucosamine 1-phosphate <=> alpha-D-glucosamine 6-phosphate  (cytoplasm)
   Genes: PCM1 [YEL058W]
   Evidence: PMID 8174553

2. glucosamine-6-phosphate deaminase (r_0465)
   alpha-D-glucosamine 6-phosphate + H2O => ammonium + D-fructose 6-phosphate  (cytoplasm)
   Evidence: PMID 369615

3. N-acetylglucosamine-6-phosphate synthase (r_0760), EC 2.3.1.4
   acetyl-CoA + alpha-D-glucosamine 6-phosphate => coenzyme A + H+ + N-acetyl-D-glucosamine 6-phosphate  (cytoplasm)
   Genes: GNA1 [YFL017C]
   Evidence: PMID 9867860
   Note: alternative MetaNetX ID MNXR124394 (PR #220) | rxnDirection curated (PR #227)

4. phosphoacetylglucosamine mutase (r_0882), EC 5.4.2.3
   N-acetyl-D-glucosamine 6-phosphate <=> N-acetyl-alpha-D-glucosamine 1-phosphate  (cytoplasm)
   Genes: PCM1 [YEL058W]
   Evidence: PMID 8174553

5. UDP-N-acetylglucosamine diphosphorylase (r_1069), EC 2.7.7.23
   H+ + N-acetyl-alpha-D-glucosamine 1-phosphate + UTP <=> diphosphate + UDP-N-acetyl-alpha-D-glucosamine  (cytoplasm)
   Genes: QRI1 [YDL103C]
   Evidence: PMID 16408321

6. chitin synthase (r_0272), EC 2.4.1.16
   UDP-N-acetyl-alpha-D-glucosamine => chitin + H+ + UDP  (cytoplasm)
   Genes: CHS3 [YBR023C] or CHS2 [YBR038W] or CHS1 [YNL192W]
   Evidence: PMID 16408321

7. NADH:ferricytochrome-b5 oxidoreductase (r_4196), EC 1.6.2.2
   NADH + 2 Ferricytochrome b5 <=> H+ + NAD + 2 Ferrocytochrome b5  (endoplasmic reticulum membrane)
   Genes: CBR1 [YIL043C] or PGA3 [YML125C]
   Note: added after new annotation (PR #142)

8. NADH-cytochrome b5 reductase 1 (EC 1.6.2.2) (Microsomal cytochrome b reductase) (P35) (r_4197)
   NADH + 2 Ferricytochrome b5 <=> H+ + NAD + 2 Ferrocytochrome b5  (mitochondrion)
   Genes: CBR1 [YIL043C] or MCR1 [YKL150W] or PGA3 [YML125C]
   Note: added after new annotation (PR #142)